One subsystem of 702439.159 (emmamglass/Bacterial_Pathogens_GENRE_Database), a genome-scale metabolic model of Prevotella nigrescens F0103: 4 reactions and 1 gene.
The model file names no subsystems; reactions are grouped by the subsystem or pathway that their identifiers have in BiGG, VMH, KEGG or MetaCyc, so a group may be only a fragment of its pathway.
Gene identifiers with a prefix, such as lmoi:VV02_08280, appear to be sequence matches in KEGG and can belong to other species.

1. 4-isopropenyl-7-methyloxepan-2-one lactonohydrolase, EC 3.1.1.83
   (4S,7R)-4-Isopropenyl-7-methyl-2-oxo-oxepanone + H2O => (3S)-6-Hydroxy-3-isopropenyl-heptanoate + H+  (cytosol)
   Genes: lmoi:VV02_08280

2. Monoterpene Epsilon-Lactone Hydrolase, EC 3.1.1.83
   (3S,6S)-6-Isopropenyl-3-methyl-2-oxo-oxepanone => (5S)-6-Hydroxy-5-isopropenyl-2-methylhexanoate  (cytosol)
   Genes: lmoi:VV02_08280

3. Monoterpene Epsilon-Lactone Hydrolase, EC 3.1.1.83
   (4R,7R)-4-Isopropenyl-7-methyl-2-oxo-oxepanone => (3R)-6-Hydroxy-3-isopropenyl-heptanoate  (cytosol)
   Genes: lmoi:VV02_08280

4. Isopropenylmethyloxepan-2-One Lactonohydrolase, EC 3.1.1.83
   (3S,6R)-6-Isopropenyl-3-methyl-2-oxo-oxepanone => (5R)-6-Hydroxy-5-isopropenyl-2-methylhexanoate  (cytosol)
   Genes: lmoi:VV02_08280

Subsystem: Limonene and pinene degradation